Pathway: 2-Oxocarboxylic acid metabolism - Neobacillus thermocopriae
KEGG pathway ntm01210
Organism: Neobacillus thermocopriae (Prokaryotes > Bacteria > Bacilli > Neobacillus)
Genes are placed on KEGG's reference pathway by orthology. The organism may not use every step.
Class: Pathway map

Valine/isoleucine biosynthesis, pyruvate => valine / 2-oxobutanoate => isoleucine (module M00019, complete in this genome)
1) Pyruvate => (S)-2-Acetolactate. (S)-2-Acetolactate + CO2 <=> 2 Pyruvate (R00226, EC 2.2.1.6). Catalysed by acetolactate synthase I/II/III large subunit: ilvB (BTDUT50_12730); acetolactate synthase I/III small subunit: BTDUT50_12725.
2) (S)-2-Acetolactate <=> 3-Hydroxy-3-methyl-2-oxobutanoic acid (R05071, EC 1.1.1.86). Catalysed by ketol-acid reductoisomerase: BTDUT50_12720.
3) 3-Hydroxy-3-methyl-2-oxobutanoic acid => (R)-2,3-Dihydroxy-3-methylbutanoate. (R)-2,3-Dihydroxy-3-methylbutanoate + NADP+ <=> 3-Hydroxy-3-methyl-2-oxobutanoic acid + NADPH + H+ (R04440, EC 1.1.1.86). Catalysed by ketol-acid reductoisomerase: BTDUT50_12720.
Alternative to steps 2-3: (S)-2-Acetolactate => (R)-2,3-Dihydroxy-3-methylbutanoate. (R)-2,3-Dihydroxy-3-methylbutanoate + NADP+ <=> (S)-2-Acetolactate + NADPH + H+ (R04439, EC 1.1.1.86). Catalysed by ketol-acid reductoisomerase: BTDUT50_12720.
4) (R)-2,3-Dihydroxy-3-methylbutanoate => 3-Methyl-2-oxobutanoic acid. (R)-2,3-Dihydroxy-3-methylbutanoate <=> 3-Methyl-2-oxobutanoic acid + H2O (R04441, EC 4.2.1.9). Catalysed by dihydroxy-acid dehydratase: ilvD (BTDUT50_09775).
5) 3-Methyl-2-oxobutanoic acid <=> L-Valine. L-Valine + 2-Oxoglutarate <=> 3-Methyl-2-oxobutanoic acid + L-Glutamate (R01214, EC 2.6.1.42). Catalysed by branched-chain amino acid aminotransferase: BTDUT50_12735.
6) New starting compound: 2-Oxobutanoate => (S)-2-Aceto-2-hydroxybutanoate. Pyruvate + 2-Oxobutanoate <=> (S)-2-Aceto-2-hydroxybutanoate + CO2 (R08648, EC 2.2.1.6). Catalysed by acetolactate synthase I/II/III large subunit: ilvB; acetolactate synthase I/III small subunit: BTDUT50_12725.
7) (S)-2-Aceto-2-hydroxybutanoate <=> (R)-3-Hydroxy-3-methyl-2-oxopentanoate (R05069, EC 1.1.1.86). Catalysed by ketol-acid reductoisomerase: BTDUT50_12720.
8) (R)-3-Hydroxy-3-methyl-2-oxopentanoate => (R)-2,3-Dihydroxy-3-methylpentanoate. (R)-2,3-Dihydroxy-3-methylpentanoate + NADP+ <=> (R)-3-Hydroxy-3-methyl-2-oxopentanoate + NADPH + H+ (R05068, EC 1.1.1.86). Catalysed by ketol-acid reductoisomerase: BTDUT50_12720.
9) (R)-2,3-Dihydroxy-3-methylpentanoate => (S)-3-Methyl-2-oxopentanoic acid. (R)-2,3-Dihydroxy-3-methylpentanoate <=> (S)-3-Methyl-2-oxopentanoic acid + H2O (R05070, EC 4.2.1.9). Catalysed by dihydroxy-acid dehydratase: ilvD.
10) (S)-3-Methyl-2-oxopentanoic acid <=> L-Isoleucine. L-Isoleucine + 2-Oxoglutarate <=> (S)-3-Methyl-2-oxopentanoic acid + L-Glutamate (R02199, EC 2.6.1.42). Catalysed by branched-chain amino acid aminotransferase: BTDUT50_12735.

Citrate cycle, first carbon oxidation, oxaloacetate => 2-oxoglutarate (module M00010, complete in this genome)
1) Oxaloacetate + Acetyl-CoA => Citrate. Citrate + CoA <=> Acetyl-CoA + H2O + Oxaloacetate (R00351, EC 2.3.3.1). Catalysed by citrate synthase: BTDUT50_13135.
2) Citrate => Isocitrate. Citrate <=> cis-Aconitate + H2O (R01325, EC 4.2.1.3). Catalysed by aconitate hydratase: acnA (BTDUT50_08555). Then: Isocitrate <=> cis-Aconitate + H2O (R01900, EC 4.2.1.3). Catalysed by aconitate hydratase: acnA. Alternatively: Citrate <=> Isocitrate (R01324, EC 4.2.1.3). Catalysed by aconitate hydratase: acnA.
3) Isocitrate => 2-Oxoglutarate. Isocitrate + NADP+ <=> Oxalosuccinate + NADPH + H+ (R01899, EC 1.1.1.42). Catalysed by isocitrate dehydrogenase: BTDUT50_13130. Then: Oxalosuccinate <=> 2-Oxoglutarate + CO2 (R00268, EC 1.1.1.42). Catalysed by isocitrate dehydrogenase: BTDUT50_13130. Alternatively: Isocitrate + NADP+ <=> 2-Oxoglutarate + CO2 + NADPH + H+ (R00267, EC 1.1.1.42). Catalysed by isocitrate dehydrogenase: BTDUT50_13130.

Ornithine biosynthesis, glutamate => ornithine (module M00028, complete in this genome)
1) L-Glutamate => N-Acetyl-L-glutamate. Acetyl-CoA + L-Glutamate <=> CoA + N-Acetyl-L-glutamate (R00259, EC 2.3.1.1). Catalysed by glutamate N-acetyltransferase / amino-acid N-acetyltransferase: BTDUT50_04890.
2) N-Acetyl-L-glutamate => N-Acetyl-L-glutamate 5-phosphate. ATP + N-Acetyl-L-glutamate <=> ADP + N-Acetyl-L-glutamate 5-phosphate (R02649, EC 2.7.2.8). Catalysed by acetylglutamate kinase: argB (BTDUT50_04895).
3) N-Acetyl-L-glutamate 5-phosphate => N-Acetyl-L-glutamate 5-semialdehyde. N-Acetyl-L-glutamate 5-semialdehyde + Orthophosphate + NADP+ <=> N-Acetyl-L-glutamate 5-phosphate + NADPH + H+ (R03443, EC 1.2.1.38). Catalysed by N-acetyl-gamma-glutamyl-phosphate reductase: BTDUT50_04885.
4) N-Acetyl-L-glutamate 5-semialdehyde => N-Acetylornithine. N-Acetylornithine + 2-Oxoglutarate <=> N-Acetyl-L-glutamate 5-semialdehyde + L-Glutamate (R02283, EC 2.6.1.11). Catalysed by acetylornithine/N-succinyldiaminopimelate aminotransferase: BTDUT50_04900.
5) N-Acetylornithine => L-Ornithine. N-Acetylornithine + L-Glutamate <=> L-Ornithine + N-Acetyl-L-glutamate (R02282, EC 2.3.1.35). Catalysed by glutamate N-acetyltransferase / amino-acid N-acetyltransferase: BTDUT50_04890.

Leucine biosynthesis, 2-oxoisovalerate => 2-oxoisocaproate (module M00432, complete in this genome)
1) 3-Methyl-2-oxobutanoic acid + Acetyl-CoA => alpha-Isopropylmalate. alpha-Isopropylmalate + CoA <=> Acetyl-CoA + 3-Methyl-2-oxobutanoic acid + H2O (R01213, EC 2.3.3.13). Catalysed by 2-isopropylmalate synthase: BTDUT50_12715.
2) alpha-Isopropylmalate => (2R,3S)-3-Isopropylmalate. alpha-Isopropylmalate <=> 2-Isopropylmaleate + H2O (R03968, EC 4.2.1.33). Catalysed by 3-isopropylmalate/(R)-2-methylmalate dehydratase large subunit: leuC (BTDUT50_12705); 3-isopropylmalate/(R)-2-methylmalate dehydratase small subunit: leuD (BTDUT50_12700). Then: (2R,3S)-3-Isopropylmalate <=> 2-Isopropylmaleate + H2O (R04001, EC 4.2.1.33). Catalysed by 3-isopropylmalate/(R)-2-methylmalate dehydratase large subunit: leuC; 3-isopropylmalate/(R)-2-methylmalate dehydratase small subunit: leuD.
3) (2R,3S)-3-Isopropylmalate => 4-Methyl-2-oxopentanoate. (2R,3S)-3-Isopropylmalate + NAD+ <=> (2S)-2-Isopropyl-3-oxosuccinate + NADH + H+ (R04426, EC 1.1.1.85). Catalysed by 3-isopropylmalate dehydrogenase: leuB (BTDUT50_12710). Then: 4-Methyl-2-oxopentanoate + CO2 <=> (2S)-2-Isopropyl-3-oxosuccinate (R01652). Non-enzymatic.

Isoleucine biosynthesis, pyruvate => 2-oxobutanoate (module M00535, partly present)
1) Pyruvate => (R)-2-Methylmalate. Reaction R07399. No gene is listed for this step.
2) (R)-2-Methylmalate => 2-Methylmaleate. (R)-2-Methylmalate <=> 2-Methylmaleate + H2O (R03896, EC 4.2.1.35). Catalysed by 3-isopropylmalate/(R)-2-methylmalate dehydratase large subunit: leuC; 3-isopropylmalate/(R)-2-methylmalate dehydratase small subunit: leuD.
3) 2-Methylmaleate => D-erythro-3-Methylmalate. 2-Methylmaleate + H2O <=> D-erythro-3-Methylmalate (R03898, EC 4.2.1.35). Catalysed by 3-isopropylmalate/(R)-2-methylmalate dehydratase large subunit: leuC; 3-isopropylmalate/(R)-2-methylmalate dehydratase small subunit: leuD.
4) D-erythro-3-Methylmalate => 2-Oxobutanoate. 2-Oxobutanoate + CO2 + NADH + H+ <=> D-erythro-3-Methylmalate + NAD+ (R00994, EC 1.1.1.85). Catalysed by 3-isopropylmalate dehydrogenase: leuB.

Further reactions
L-Aspartate => 4-Phospho-L-aspartate. ATP + L-Aspartate <=> ADP + 4-Phospho-L-aspartate (R00480, EC 2.7.2.4). Catalysed by aspartate kinase: BTDUT50_02800, BTDUT50_07640.
4-Phospho-L-aspartate => L-Aspartate 4-semialdehyde. L-Aspartate 4-semialdehyde + Orthophosphate + NADP+ <=> 4-Phospho-L-aspartate + NADPH + H+ (R02291, EC 1.2.1.11). Catalysed by aspartate-semialdehyde dehydrogenase: asd (BTDUT50_07635).
Links 2-Oxoglutarate + L-Phenylalanine and L-Glutamate + Phenylpyruvate. L-Phenylalanine + 2-Oxoglutarate <=> Phenylpyruvate + L-Glutamate (R00694, EC 2.6.1.1). Catalysed by aspartate aminotransferase: BTDUT50_10250.
Links 2-Oxoglutarate + L-Tyrosine and L-Glutamate + 3-(4-Hydroxyphenyl)pyruvate. L-Tyrosine + 2-Oxoglutarate <=> 3-(4-Hydroxyphenyl)pyruvate + L-Glutamate (R00734, EC 2.6.1.1). Catalysed by aspartate aminotransferase: BTDUT50_10250.
2-Oxoglutarate => Succinyl-CoA. 2 Reduced ferredoxin + Succinyl-CoA + CO2 + 2 H+ <=> 2 Oxidized ferredoxin + 2-Oxoglutarate + CoA (R01197, EC 1.2.7.11, 1.2.7.3). Catalysed by 2-oxoglutarate/2-oxoacid ferredoxin oxidoreductase subunit alpha: BTDUT50_08385; 2-oxoglutarate/2-oxoacid ferredoxin oxidoreductase subunit beta: BTDUT50_08390.
2-Oxoglutarate => Succinyl-CoA. 2-Oxoglutarate + CoA + NAD+ <=> Succinyl-CoA + CO2 + NADH + H+ (R08549, EC 1.2.1.105). Catalysed by dihydrolipoyl dehydrogenase: lpdA (BTDUT50_06575), lpdA (BTDUT50_11200).
2-Oxoadipate => Glutaryl-CoA. 2-Oxoadipate + CoA + NAD+ <=> Glutaryl-CoA + CO2 + NADH + H+ (R01933, EC 1.2.1.-). Catalysed by dihydrolipoyl dehydrogenase: lpdA.
Pyruvate => Acetyl-CoA. Pyruvate + CoA + NAD+ <=> Acetyl-CoA + CO2 + NADH + H+ (R00209, EC 1.2.1.104). Catalysed by pyruvate dehydrogenase E1 component subunit alpha: pdhA (BTDUT50_06560); pyruvate dehydrogenase E1 component subunit beta: BTDUT50_06565; dihydrolipoyl dehydrogenase: lpdA; pyruvate dehydrogenase E2 component (dihydrolipoyllysine-residue acetyltransferase): BTDUT50_06570.
Pyruvate => Acetyl-CoA. 2 Reduced ferredoxin + Acetyl-CoA + CO2 + 2 H+ <=> 2 Oxidized ferredoxin + Pyruvate + CoA (R01196, EC 1.2.7.1, 1.2.7.11). Catalysed by pyruvate ferredoxin oxidoreductase alpha subunit: BTDUT50_09460, BTDUT50_14615; pyruvate ferredoxin oxidoreductase gamma subunit: BTDUT50_09465, BTDUT50_14620; 2-oxoglutarate/2-oxoacid ferredoxin oxidoreductase subunit alpha: BTDUT50_08385; 2-oxoglutarate/2-oxoacid ferredoxin oxidoreductase subunit beta: BTDUT50_08390.
3-Methyl-2-oxobutanoic acid => 2-Methylpropanoyl-CoA. 3-Methyl-2-oxobutanoic acid + CoA + NAD+ <=> 2-Methylpropanoyl-CoA + CO2 + NADH + H+ (R01210, EC 1.2.1.25). Catalysed by 2-oxoisovalerate dehydrogenase E1 component subunit alpha: BTDUT50_11195; 2-oxoisovalerate dehydrogenase E1 component subunit beta: BTDUT50_11190; dihydrolipoyl dehydrogenase: lpdA; 2-oxoisovalerate dehydrogenase E2 component (dihydrolipoyl transacylase): BTDUT50_11185.
2-Oxobutanoate => Propanoyl-CoA. 2 Oxidized ferredoxin + 2-Oxobutanoate + CoA <=> 2 Reduced ferredoxin + Propanoyl-CoA + CO2 + 2 H+ (R01199, EC 1.2.7.1). Catalysed by pyruvate ferredoxin oxidoreductase alpha subunit: BTDUT50_09460, BTDUT50_14615; pyruvate ferredoxin oxidoreductase gamma subunit: BTDUT50_09465, BTDUT50_14620.
2-Oxobutanoate <=> (S)-2-Aminobutanoate. (S)-2-Aminobutanoate + 2-Oxoglutarate <=> 2-Oxobutanoate + L-Glutamate (R10991, EC 2.6.1.42). Catalysed by branched-chain amino acid aminotransferase: BTDUT50_12735.
(S)-3-Methyl-2-oxopentanoic acid => (S)-2-Methylbutanoyl-CoA. (S)-3-Methyl-2-oxopentanoic acid + CoA + NAD+ <=> (S)-2-Methylbutanoyl-CoA + CO2 + NADH + H+ (R03171, EC 1.2.1.25). Catalysed by 2-oxoisovalerate dehydrogenase E1 component subunit alpha: BTDUT50_11195; 2-oxoisovalerate dehydrogenase E1 component subunit beta: BTDUT50_11190; dihydrolipoyl dehydrogenase: lpdA; 2-oxoisovalerate dehydrogenase E2 component (dihydrolipoyl transacylase): BTDUT50_11185.
Oxaloacetate <=> L-Aspartate. L-Aspartate + 2-Oxoglutarate <=> Oxaloacetate + L-Glutamate (R00355, EC 2.6.1.1). Catalysed by aspartate aminotransferase: BTDUT50_10250.
alpha-Isopropylmalate => (2R,3S)-3-Isopropylmalate. (2R,3S)-3-Isopropylmalate <=> alpha-Isopropylmalate (R10170, EC 4.2.1.33). Catalysed by 3-isopropylmalate/(R)-2-methylmalate dehydratase large subunit: leuC; 3-isopropylmalate/(R)-2-methylmalate dehydratase small subunit: leuD.
(2R,3S)-3-Isopropylmalate => 4-Methyl-2-oxopentanoate. (2R,3S)-3-Isopropylmalate + NAD+ <=> 4-Methyl-2-oxopentanoate + CO2 + NADH + H+ (R10052, EC 1.1.1.85). Catalysed by 3-isopropylmalate dehydrogenase: leuB.
4-Methyl-2-oxopentanoate <=> L-Leucine. L-Leucine + 2-Oxoglutarate <=> 4-Methyl-2-oxopentanoate + L-Glutamate (R01090, EC 2.6.1.42). Catalysed by branched-chain amino acid aminotransferase: BTDUT50_12735.
4-Methyl-2-oxopentanoate => 3-Methylbutanoyl-CoA. 4-Methyl-2-oxopentanoate + CoA + NAD+ <=> 3-Methylbutanoyl-CoA + CO2 + NADH + H+ (R01651, EC 1.2.1.25). Catalysed by 2-oxoisovalerate dehydrogenase E1 component subunit alpha: BTDUT50_11195; 2-oxoisovalerate dehydrogenase E1 component subunit beta: BTDUT50_11190; dihydrolipoyl dehydrogenase: lpdA; 2-oxoisovalerate dehydrogenase E2 component (dihydrolipoyl transacylase): BTDUT50_11185.
2-(2'-Methylthio)ethylmalic acid <=> 3-(2'-Methylthio)ethylmalic acid (R08620, EC 4.2.1.170). Catalysed by 3-isopropylmalate/(R)-2-methylmalate dehydratase large subunit: leuC.
Links 2-Oxo-5-methylthiopentanoic acid and Homomethionine. 2-Oxo-5-methylthiopentanoic acid + L-Amino acid <=> Homomethionine + 2-Oxo acid (R08622, EC 2.6.1.-). Catalysed by branched-chain amino acid aminotransferase: BTDUT50_12735.
2-(3'-Methylthio)propylmalic acid <=> 3-(3'-Methylthio)propylmalic acid (R08624, EC 4.2.1.170). Catalysed by 3-isopropylmalate/(R)-2-methylmalate dehydratase large subunit: leuC.
Links 2-Oxo-6-methylthiohexanoic acid and Dihomomethionine. 2-Oxo-6-methylthiohexanoic acid + L-Amino acid <=> Dihomomethionine + 2-Oxo acid (R08626, EC 2.6.1.-). Catalysed by branched-chain amino acid aminotransferase: BTDUT50_12735.
2-(4'-Methylthio)butylmalic acid <=> 3-(4'-Methylthio)butylmalic acid (R08628, EC 4.2.1.170). Catalysed by 3-isopropylmalate/(R)-2-methylmalate dehydratase large subunit: leuC.
2-(5'-Methylthio)pentylmalic acid <=> 3-(5'-Methylthio)pentylmalic acid (R08634, EC 4.2.1.170). Catalysed by 3-isopropylmalate/(R)-2-methylmalate dehydratase large subunit: leuC.
2-(6'-Methylthio)hexylmalic acid <=> 3-(6'-Methylthio)hexylmalic acid (R08641, EC 4.2.1.170). Catalysed by 3-isopropylmalate/(R)-2-methylmalate dehydratase large subunit: leuC.
2-(7'-Methylthio)heptylmalic acid <=> 3-(7'-Methylthio)heptylmalic acid (R08645, EC 4.2.1.170). Catalysed by 3-isopropylmalate/(R)-2-methylmalate dehydratase large subunit: leuC.

Modules complete in this genome
Valine/isoleucine biosynthesis, pyruvate => valine / 2-oxobutanoate => isoleucine (M00019)
Ornithine biosynthesis, glutamate => ornithine (M00028)
Citrate cycle, first carbon oxidation, oxaloacetate => 2-oxoglutarate (M00010)
Citrate cycle, second carbon oxidation, 2-oxoglutarate => oxaloacetate (M00011)
Leucine biosynthesis, 2-oxoisovalerate => 2-oxoisocaproate (M00432)
Pyruvate oxidation, pyruvate => acetyl-CoA (M00307)
